NP_bin_53_pep (JianfengLiu1/Biohydrogen_GEMs_iMeta): Glycerophospholipid metabolism
Organism: an organism or community that the file does not name
33 reactions and 2 genes.
The model file names no subsystems; reactions are grouped by the subsystem or pathway that their identifiers have in BiGG, VMH, KEGG or MetaCyc, so a group may be only a fragment of its pathway.

1. 2-acyl-glycerophospho-ethanolamine acyltransferase (n-C12:0)
   2-Acyl-sn-glycero-3-phosphoethanolamine (n-C12:0) + ATP + Dodecanoate (n-C12:0) → AMP + Phosphatidylethanolamine (didodecanoyl, n-C12:0) + Diphosphate  (cytosol)
   Genes: NP_bin_53_GM001898
   MetaNetX MNXR94757

2. 2-acyl-glycerophospho-ethanolamine acyltransferase (n-C14:0)
   2-Acyl-sn-glycero-3-phosphoethanolamine (n-C14:0) + ATP + Tetradecanoate (n-C14:0) → AMP + Phosphatidylethanolamine (ditetradecanoyl, n-C14:0) + Diphosphate  (cytosol)
   Genes: NP_bin_53_GM001898
   MetaNetX MNXR94758

3. 2-acyl-glycerophospho-ethanolamine acyltransferase (n-C16:0), EC 2.3.1.40
   2-Acyl-sn-glycero-3-phosphoethanolamine (n-C16:0) + ATP + Hexadecanoate (n-C16:0) → AMP + Phosphatidylethanolamine (dihexadecanoyl, n-C16:0) + Diphosphate  (cytosol)
   Genes: NP_bin_53_GM001898
   MetaNetX MNXR94760

4. 2-acyl-glycerophospho-ethanolamine acyltransferase (n-C18:0), EC 2.3.1.40
   2-Acyl-sn-glycero-3-phosphoethanolamine (n-C18:0) + ATP + Octadecanoate (n-C18:0) → AMP + Phosphatidylethanolamine (dioctadecanoyl, n-C18:0) + Diphosphate  (cytosol)
   Genes: NP_bin_53_GM001898
   MetaNetX MNXR94762

5. 2-acyl-glycerophospho-ethanolamine acyltransferase (n-C18:1)
   2-Acyl-sn-glycero-3-phosphoethanolamine (n-C18:1) + ATP + Octadecenoate (n-C18:1) → AMP + Phosphatidylethanolamine (dioctadec-11-enoyl, n-C18:1) + Diphosphate  (cytosol)
   Genes: NP_bin_53_GM001898
   MetaNetX MNXR94763

6. 2-acyl-glycerophospho-glycerol acyltransferase (n-C12:0)
   2-Acyl-sn-glycero-3-phosphoglycerol (n-C12:0) + ATP + Dodecanoate (n-C12:0) → AMP + Phosphatidylglycerol (didodecanoyl, n-C12:0) + Diphosphate  (cytosol)
   Genes: NP_bin_53_GM001898
   MetaNetX MNXR94771

7. 2-acyl-glycerophospho-glycerol acyltransferase (n-C14:0)
   2-Acyl-sn-glycero-3-phosphoglycerol (n-C14:0) + ATP + Tetradecanoate (n-C14:0) → AMP + Phosphatidylglycerol (ditetradecanoyl, n-C14:0) + Diphosphate  (cytosol)
   Genes: NP_bin_53_GM001898
   MetaNetX MNXR94772

8. 2-acyl-glycerophospho-glycerol acyltransferase (n-C16:0)
   2-Acyl-sn-glycero-3-phosphoglycerol (n-C16:0) + ATP + Hexadecanoate (n-C16:0) → AMP + Phosphatidylglycerol (dihexadecanoyl, n-C16:0) + Diphosphate  (cytosol)
   Genes: NP_bin_53_GM001898
   MetaNetX MNXR94774

9. 2-acyl-glycerophospho-glycerol acyltransferase (n-C18:0)
   2-Acyl-sn-glycero-3-phosphoglycerol (n-C18:0) + ATP + Octadecanoate (n-C18:0) → AMP + Phosphatidylglycerol (dioctadecanoyl, n-C18:0) + Diphosphate  (cytosol)
   Genes: NP_bin_53_GM001898
   MetaNetX MNXR94776

10. 2-acyl-glycerophospho-glycerol acyltransferase (n-C18:1)
   2-Acyl-sn-glycero-3-phosphoglycerol (n-C18:1) + ATP + Octadecenoate (n-C18:1) → AMP + Phosphatidylglycerol (dioctadec-11-enoyl, n-C18:1) + Diphosphate  (cytosol)
   Genes: NP_bin_53_GM001898
   MetaNetX MNXR94777

11. Acyl-(acyl carrier protein):phosphate acyltransferase (C14:1)
   H+ + Phosphate + Cis-tetradec-7-enoyl-[acyl-carrier protein] (n-C14:1) → Acyl carrier protein + Tetradecanoyl-phosphate (n-C14:1)  (cytosol)
   Genes: NP_bin_53_GM000644
   MetaNetX MNXR95397

12. Acylphosphatase (C14:1)
   H2O + Tetradecanoyl-phosphate (n-C14:1) → 2 H+ + Phosphate + Tetradecenoate (n-C14:1)  (cytosol)
   MetaNetX MNXR95878

13. 2-acyl-glycerophospho-ethanolamine acyltransferase (n-C14:1)
   2-Acyl-sn-glycero-3-phosphoethanolamine (n-C14:1) + ATP + Tetradecenoate (n-C14:1) → AMP + Phosphatidylethanolamine (ditetradec-7-enoyl, n-C14:1) + Diphosphate  (cytosol)
   Genes: NP_bin_53_GM001898
   MetaNetX MNXR94759

14. 2-acyl-glycerophospho-glycerol acyltransferase (n-C14:1)
   2-Acyl-sn-glycero-3-phosphoglycerol (n-C14:1) + ATP + Tetradecenoate (n-C14:1) → AMP + Phosphatidylglycerol (ditetradec-7-enoyl, n-C14:1) + Diphosphate  (cytosol)
   Genes: NP_bin_53_GM001898
   MetaNetX MNXR94773

15. Acyl-(acyl carrier protein):phosphate acyltransferase (C16:1)
   H+ + Cis-hexadec-9-enoyl-[acyl-carrier protein] (n-C16:1) + Phosphate → Acyl carrier protein + Hexadecanoyl-phosphate (n-C16:1)  (cytosol)
   Genes: NP_bin_53_GM000644
   MetaNetX MNXR95399

16. Acylphosphatase (C16:1)
   H2O + Hexadecanoyl-phosphate (n-C16:1) → 2 H+ + Hexadecenoate (n-C16:1) + Phosphate  (cytosol)
   MetaNetX MNXR95880

17. 2-acyl-glycerophospho-ethanolamine acyltransferase (n-C16:1)
   2-Acyl-sn-glycero-3-phosphoethanolamine (n-C16:1) + ATP + Hexadecenoate (n-C16:1) → AMP + Phosphatidylethanolamine (dihexadec-9enoyl, n-C16:1) + Diphosphate  (cytosol)
   Genes: NP_bin_53_GM001898
   MetaNetX MNXR94761

18. 2-acyl-glycerophospho-glycerol acyltransferase (n-C16:1)
   2-Acyl-sn-glycero-3-phosphoglycerol (n-C16:1) + ATP + Hexadecenoate (n-C16:1) → AMP + Phosphatidylglycerol (dihexadec-9-enoyl, n-C16:1) + Diphosphate  (cytosol)
   Genes: NP_bin_53_GM001898
   MetaNetX MNXR94775

19. Aldose reductase (acetol)
   Acetol cytosol + H+ + NADH → (R)-Propane-1,2-diol + NAD+  (cytosol)
   MetaNetX MNXR95790

20. Phospholipase A1 (phosphatidylethanolamine, n-C12:0) (periplasm)
   H2O + Phosphatidylethanolamine (didodecanoyl, n-C12:0) → 2-Acyl-sn-glycero-3-phosphoethanolamine (n-C12:0) + Dodecanoate (n-C12:0) + H+  (periplasm)
   MetaNetX MNXR102974

21. Phospholipase A1 (phosphatidylethanolamine, n-C14:0) (periplasm)
   H2O + Phosphatidylethanolamine (ditetradecanoyl, n-C14:0) → 2-Acyl-sn-glycero-3-phosphoethanolamine (n-C14:0) + H+ + Tetradecanoate (n-C14:0)  (periplasm)
   MetaNetX MNXR102975

22. Phospholipase A1 (phosphatidylethanolamine, n-C14:1) (periplasm)
   H2O + Phosphatidylethanolamine (ditetradec-7-enoyl, n-C14:1) → 2-Acyl-sn-glycero-3-phosphoethanolamine (n-C14:1) + H+ + Tetradecenoate (n-C14:1)  (periplasm)
   MetaNetX MNXR102976

23. Phospholipase A1 (phosphatidylethanolamine, n-C16:0) (periplasm), EC 3.1.1.32
   H2O + Phosphatidylethanolamine (dihexadecanoyl, n-C16:0) → 2-Acyl-sn-glycero-3-phosphoethanolamine (n-C16:0) + H+ + Hexadecanoate (n-C16:0)  (periplasm)
   MetaNetX MNXR102977

24. Phospholipase A1 (phosphatidylethanolamine, n-C16:1) (periplasm)
   H2O + Phosphatidylethanolamine (dihexadec-9enoyl, n-C16:1) → 2-Acyl-sn-glycero-3-phosphoethanolamine (n-C16:1) + H+ + Hexadecenoate (n-C16:1)  (periplasm)
   MetaNetX MNXR102978

25. Phospholipase A1 (phosphatidylethanolamine, n-C18:0) (periplasm), EC 3.1.1.32
   H2O + Phosphatidylethanolamine (dioctadecanoyl, n-C18:0) → 2-Acyl-sn-glycero-3-phosphoethanolamine (n-C18:0) + H+ + Octadecanoate (n-C18:0)  (periplasm)
   MetaNetX MNXR102979

26. Phospholipase A1 (phosphatidylethanolamine, n-C18:1) (periplasm)
   H2O + Phosphatidylethanolamine (dioctadec-11-enoyl, n-C18:1) → 2-Acyl-sn-glycero-3-phosphoethanolamine (n-C18:1) + H+ + Octadecenoate (n-C18:1)  (periplasm)
   MetaNetX MNXR102980

27. Phospholipase A1 (phosphatidylglycerol, n-C12:0) (periplasm)
   H2O + Phosphatidylglycerol (didodecanoyl, n-C12:0) → 2-Acyl-sn-glycero-3-phosphoglycerol (n-C12:0) + Dodecanoate (n-C12:0) + H+  (periplasm)
   MetaNetX MNXR102981

28. Phospholipase A1 (phosphatidylglycerol, n-C14:0) (periplasm)
   H2O + Phosphatidylglycerol (ditetradecanoyl, n-C14:0) → 2-Acyl-sn-glycero-3-phosphoglycerol (n-C14:0) + H+ + Tetradecanoate (n-C14:0)  (periplasm)
   MetaNetX MNXR102982

29. Phospholipase A1 (phosphatidylglycerol, n-C14:1) (periplasm)
   H2O + Phosphatidylglycerol (ditetradec-7-enoyl, n-C14:1) → 2-Acyl-sn-glycero-3-phosphoglycerol (n-C14:1) + H+ + Tetradecenoate (n-C14:1)  (periplasm)
   MetaNetX MNXR102983

30. Phospholipase A1 (phosphatidylglycerol, n-C16:0) (periplasm)
   H2O + Phosphatidylglycerol (dihexadecanoyl, n-C16:0) → 2-Acyl-sn-glycero-3-phosphoglycerol (n-C16:0) + H+ + Hexadecanoate (n-C16:0)  (periplasm)
   MetaNetX MNXR102984

31. Phospholipase A1 (phosphatidylglycerol, n-C16:1) (periplasm)
   H2O + Phosphatidylglycerol (dihexadec-9-enoyl, n-C16:1) → 2-Acyl-sn-glycero-3-phosphoglycerol (n-C16:1) + H+ + Hexadecenoate (n-C16:1)  (periplasm)
   MetaNetX MNXR102985

32. Phospholipase A1 (phosphatidylglycerol, n-C18:0) (periplasm)
   H2O + Phosphatidylglycerol (dioctadecanoyl, n-C18:0) → 2-Acyl-sn-glycero-3-phosphoglycerol (n-C18:0) + H+ + Octadecanoate (n-C18:0)  (periplasm)
   MetaNetX MNXR102986

33. Phospholipase A1 (phosphatidylglycerol, n-C18:1) (periplasm)
   H2O + Phosphatidylglycerol (dioctadec-11-enoyl, n-C18:1) → 2-Acyl-sn-glycero-3-phosphoglycerol (n-C18:1) + H+ + Octadecenoate (n-C18:1)  (periplasm)
   MetaNetX MNXR102987

Genes: NP_bin_53_GM001898, NP_bin_53_GM000644